Metabolic pathways - Dehalococcoides sp. UCH007 (part 3 of 3)
KEGG pathway duc01100
Organism: Dehalococcoides sp. UCH007 (Prokaryotes > Bacteria > Chloroflexota > Dehalococcoides)
Derived from the reference map by orthology, which does not show that the pathway is active here.

Further reactions
Anthraniloyl-CoA <=> 2-Methylquinolin-4-ol. Anthraniloyl-CoA + 2 Malonyl-CoA <=> 2-Methylquinolin-4-ol + 3 CO2 + 3 CoA (R12049, EC 2.3.1.-). Catalysed by acyl carrier protein: acpP (UCH007_10450).
Indoleglycerol phosphate <=> Indole. Indoleglycerol phosphate <=> Indole + D-Glyceraldehyde 3-phosphate (R02340, EC 4.2.1.20). Catalysed by tryptophan synthase alpha chain: trpA; tryptophan synthase beta chain: trpB; tryptophan synthase beta chain: trpB.
Acetate <=> Acetyl-CoA. ATP + Acetate + CoA <=> AMP + Diphosphate + Acetyl-CoA (R00235, EC 6.2.1.1). Catalysed by acetyl-CoA synthetase: acsA (UCH007_09580).
Acetyl-CoA <=> 5-Methyl-5,6,7,8-tetrahydromethanopterin. Acetyl-CoA + 5,6,7,8-Tetrahydromethanopterin <=> CoA + 5-Methyl-5,6,7,8-tetrahydromethanopterin + CO (R09096). Catalysed by acetyl-CoA decarbonylase/synthase, CODH/ACS complex subunit delta: acsD (UCH007_05850); acetyl-CoA decarbonylase/synthase, CODH/ACS complex subunit gamma: acsC (UCH007_05830).
CO2 <=> CO. CO + H2O + 2 Oxidized ferredoxin <=> CO2 + 2 Reduced ferredoxin + 2 H+ (R07157, EC 1.2.7.4). Catalysed by anaerobic carbon-monoxide dehydrogenase iron sulfur subunit: hydN (UCH007_09120).
CO2 <=> Formate. Formate + NADP+ <=> CO2 + NADPH + H+ (R00134, EC 1.17.1.10). Catalysed by formate dehydrogenase (NADP+) beta subunit: UCH007_01080.
Tetrahydrofolate + Acetyl-CoA <=> CO + 5-Methyltetrahydrofolate. Tetrahydrofolate + Acetyl-CoA <=> 5-Methyltetrahydrofolate + CoA + CO (R10243, EC 2.3.1.169). Catalysed by acetyl-CoA decarbonylase/synthase, CODH/ACS complex subunit delta: acsD; acetyl-CoA decarbonylase/synthase, CODH/ACS complex subunit gamma: acsC; acetyl-CoA synthase: acsB (UCH007_05840).
IMP <=> Inosine. IMP + H2O <=> Inosine + Orthophosphate (R01126, EC 3.1.3.5). Catalysed by 5'/3'-nucleotidase: surE (UCH007_06700).
AMP <=> Adenosine. AMP + H2O <=> Adenosine + Orthophosphate (R00183, EC 3.1.3.5). Catalysed by 5'/3'-nucleotidase: surE.
7,8-Dihydroneopterin 3'-triphosphate <=> 6-Pyruvoyltetrahydropterin. 7,8-Dihydroneopterin 3'-triphosphate <=> 6-Pyruvoyltetrahydropterin + Triphosphate (R04286, EC 4.2.3.12). Catalysed by 6-pyruvoyltetrahydropterin/6-carboxytetrahydropterin synthase: queD.
Ammonia <=> L-Glutamine. ATP + L-Glutamate + Ammonia <=> ADP + Orthophosphate + L-Glutamine (R00253, EC 6.3.1.2). Catalysed by glutamine synthetase: glnA (UCH007_09020), glnA (UCH007_13560).
(2R)-3-Sulfolactate <=> 3-Sulfopyruvate. (2R)-3-Sulfolactate + NAD+ <=> 3-Sulfopyruvate + NADH + H+ (R07136, EC 1.1.1.37). Catalysed by malate dehydrogenase: mdh.
Sedoheptulose 7-phosphate <=> D-glycero-beta-D-manno-Heptose 7-phosphate (R05645, EC 5.3.1.28). Catalysed by D-sedoheptulose 7-phosphate isomerase: UCH007_02370.
D-Glucose 1-phosphate <=> dTDP-glucose. dTTP + D-Glucose 1-phosphate <=> Diphosphate + dTDP-glucose (R02328, EC 2.7.7.24). Catalysed by glucose-1-phosphate thymidylyltransferase: UCH007_04580; UDP-N-acetylglucosamine diphosphorylase / glucose-1-phosphate thymidylyltransferase / UDP-N-acetylgalactosamine diphosphorylase / glucosamine-1-phosphate N-acetyltransferase / galactosamine-1-phosphate N-acetyltransferase: UCH007_04570.
UDP-alpha-D-galactose <=> UDP-glucose. UDP-glucose <=> UDP-alpha-D-galactose (R00291, EC 5.1.3.2). Catalysed by UDP-glucose 4-epimerase: UCH007_02340.
(S)-1-Pyrroline-5-carboxylate <=> L-Proline. L-Proline + NAD+ <=> (S)-1-Pyrroline-5-carboxylate + NADH + H+ (R01248, EC 1.5.1.2). Catalysed by pyrroline-5-carboxylate reductase: proC.
GMP <=> Guanosine. GMP + H2O <=> Guanosine + Orthophosphate (R01227, EC 3.1.3.5). Catalysed by 5'/3'-nucleotidase: surE.
4-Amino-5-hydroxymethyl-2-methylpyrimidine diphosphate + 4-Methyl-5-(2-phosphooxyethyl)thiazole <=> Thiamin monophosphate. 4-Amino-5-hydroxymethyl-2-methylpyrimidine diphosphate + 4-Methyl-5-(2-phosphooxyethyl)thiazole <=> Diphosphate + Thiamin monophosphate (R03223, EC 2.5.1.3). Catalysed by thiamine-phosphate pyrophosphorylase: thiE.
3-Phospho-D-glycerate <=> 3-Phosphonooxypyruvate. 3-Phospho-D-glycerate + NAD+ <=> 3-Phosphonooxypyruvate + NADH + H+ (R01513, EC 1.1.1.95). Catalysed by D-3-phosphoglycerate dehydrogenase / 2-oxoglutarate reductase: serA (UCH007_05230).
Prephenate <=> Phenylpyruvate. Prephenate <=> Phenylpyruvate + H2O + CO2 (R01373, EC 4.2.1.51). Catalysed by prephenate dehydratase: UCH007_14290; chorismate mutase / prephenate dehydratase: pheA.
Phenylpyruvate <=> L-Phenylalanine. L-Phenylalanine + 2-Oxoglutarate <=> Phenylpyruvate + L-Glutamate (R00694, EC 2.6.1.9). Catalysed by histidinol-phosphate aminotransferase: cobD, hisC.
1-Acylglycerol <=> Glycerol. 1-Acylglycerol + H2O <=> Glycerol + Fatty acid (R01351, EC 3.1.1.23). Catalysed by acylglycerol lipase: UCH007_01350.
Phosphatidate <=> CDP-diacylglycerol. CTP + Phosphatidate <=> Diphosphate + CDP-diacylglycerol (R01799, EC 2.7.7.41). Catalysed by phosphatidate cytidylyltransferase: cdsA (UCH007_03090).
L-Arogenate <=> L-Phenylalanine. L-Arogenate <=> L-Phenylalanine + H2O + CO2 (R00691, EC 4.2.1.51). Catalysed by prephenate dehydratase: UCH007_14290; chorismate mutase / prephenate dehydratase: pheA.
CO <=> Acetyl-CoA. Acetyl-CoA + Tetrahydrosarcinapterin <=> CoA + 5-Methyl-H4SPT + CO (R10219). Catalysed by acetyl-CoA decarbonylase/synthase, CODH/ACS complex subunit delta: acsD; acetyl-CoA decarbonylase/synthase, CODH/ACS complex subunit gamma: acsC.
Hexadecanoic acid <=> Palmitoyl-CoA. ATP + Hexadecanoic acid + CoA <=> AMP + Palmitoyl-CoA + Diphosphate (R01280, EC 6.2.1.3). Catalysed by long-chain-fatty-acid---CoA ligase: UCH007_07780, UCH007_08680.
Ubiquinone + NADH + H+ => Ubiquinol + NAD+. Ubiquinone + NADH + H+ + 4 H+ <=> Ubiquinol + NAD+ + 4 H+ (R11945, EC 7.1.1.2). Catalysed by NADH-quinone oxidoreductase subunit A: nuoA (UCH007_07550); NADH-quinone oxidoreductase subunit B: nuoB (UCH007_07560); NADH-quinone oxidoreductase subunit C: nuoC (UCH007_07570); NADH-quinone oxidoreductase subunit D: nuoD (UCH007_07580); NADH-quinone oxidoreductase subunit E: hymA (UCH007_01310), hymA (UCH007_03780), hymA (UCH007_06080), echG (UCH007_07280); NADH-quinone oxidoreductase subunit F: hymB (UCH007_01320), hymB (UCH007_06090), echH (UCH007_07290); NADH-quinone oxidoreductase subunit G: hymC (UCH007_01330); NADH-quinone oxidoreductase subunit H: nuoH (UCH007_07590); NADH-quinone oxidoreductase subunit J: nuoJ (UCH007_07610); NADH-quinone oxidoreductase subunit L: nuoL (UCH007_07630); NADH-quinone oxidoreductase subunit M: nuoM (UCH007_07640); NADH-quinone oxidoreductase subunit N: nuoN (UCH007_07650); NAD(P)H-quinone oxidoreductase subunit 4L: nuoK (UCH007_07620); NAD(P)H-quinone oxidoreductase subunit I: nuoI (UCH007_07600).
D-Ribose 5-phosphate <=> 5-Phospho-alpha-D-ribose 1-diphosphate. ATP + D-Ribose 5-phosphate <=> AMP + 5-Phospho-alpha-D-ribose 1-diphosphate (R01049, EC 2.7.6.1). Catalysed by ribose-phosphate pyrophosphokinase: prs (UCH007_03670).
D-Ribose 5-phosphate + D-Glyceraldehyde 3-phosphate + L-Glutamine <=> Pyridoxal phosphate. D-Ribose 5-phosphate + D-Glyceraldehyde 3-phosphate + L-Glutamine <=> Pyridoxal phosphate + L-Glutamate + 3 H2O + Orthophosphate (R10089, EC 4.3.3.6). Catalysed by pyridoxal 5'-phosphate synthase pdxS subunit: pdxS (UCH007_03170); pyridoxal 5'-phosphate synthase pdxT subunit: pdxT (UCH007_05220).
Malonyl-[acyl-carrier protein] + Hexadecanoyl-[acp] <=> 3-Oxostearoyl-[acp]. Hexadecanoyl-[acp] + Malonyl-[acyl-carrier protein] <=> 3-Oxostearoyl-[acp] + Acyl-carrier protein + CO2 (R07762, EC 2.3.1.179). Catalysed by 3-oxoacyl-[acyl-carrier-protein] synthase II: fabF.
3-Oxostearoyl-[acp] <=> (3R)-3-Hydroxyoctadecanoyl-[acyl-carrier protein]. 3-Oxostearoyl-[acp] + NADPH + H+ <=> (3R)-3-Hydroxyoctadecanoyl-[acyl-carrier protein] + NADP+ (R07763, EC 1.1.1.100). Catalysed by 3-oxoacyl-[acyl-carrier protein] reductase: fabG.
(2E)-Octadecenoyl-[acp] <=> Octadecanoyl-[acyl-carrier protein]. (2E)-Octadecenoyl-[acp] + NADH + H+ <=> Octadecanoyl-[acyl-carrier protein] + NAD+ (R07765, EC 1.3.1.9). Catalysed by enoyl-[acyl-carrier protein] reductase I: UCH007_10380.
CoA <=> Acyl-carrier protein. CoA + Apo-[acyl-carrier protein] <=> Adenosine 3',5'-bisphosphate + Acyl-carrier protein (R01625, EC 2.7.8.7). Catalysed by holo-[acyl-carrier protein] synthase: acpS (UCH007_03770).
Pantetheine 4'-phosphate <=> Dephospho-CoA. Dephospho-CoA + H2O <=> Pantetheine 4'-phosphate + AMP (R03036, EC 3.6.1.9). Catalysed by nucleoside triphosphate diphosphatase: UCH007_15040.
L-Glutamate <=> L-Glutamine. L-Glutamine + H2O <=> L-Glutamate + Ammonia (R00256, EC 3.5.1.2, 6.3.5.5). Catalysed by carbamoyl-phosphate synthase large subunit: carB; carbamoyl-phosphate synthase small subunit: carA; phosphoribosylformylglycinamidine synthase subunit PurQ / glutaminase: purQ.
2-Oxoglutarate <=> L-Glutamate. 2 L-Glutamate + NADP+ <=> L-Glutamine + 2-Oxoglutarate + NADPH + H+ (R00114, EC 1.4.1.13). Catalysed by glutamate synthase (NADPH) small chain: sudA.
Glycine <=> L-Threonine. L-Threonine <=> Glycine + Acetaldehyde (R00751, EC 4.1.2.48). Catalysed by threonine aldolase: UCH007_01390.
Acetate <=> Acetyl adenylate. ATP + Acetate <=> Diphosphate + Acetyl adenylate (R00316, EC 6.2.1.1). Catalysed by acetyl-CoA synthetase: acsA.
Acetyl adenylate <=> Acetyl-CoA. Acetyl adenylate + CoA <=> AMP + Acetyl-CoA (R00236, EC 6.2.1.1). Catalysed by acetyl-CoA synthetase: acsA.
Acetyl phosphate <=> Acetate. Acetyl phosphate + H2O <=> Acetate + Orthophosphate (R00317, EC 3.6.1.7). Catalysed by acylphosphatase: UCH007_08630.
D-Alanine <=> D-Alanyl-D-alanine. ATP + 2 D-Alanine <=> ADP + Orthophosphate + D-Alanyl-D-alanine (R01150, EC 6.3.2.4). Catalysed by D-alanine-D-alanine ligase: UCH007_05510.
Oxaloacetate <=> L-Aspartate. L-Aspartate + H2O + Oxygen <=> Oxaloacetate + Ammonia + Hydrogen peroxide (R00357, EC 1.4.3.16). Catalysed by L-aspartate oxidase: nadB.
D-Glutamate <=> D-Glutamine. D-Glutamine + H2O <=> D-Glutamate + Ammonia (R01579, EC 3.5.1.2). Catalysed by phosphoribosylformylglycinamidine synthase subunit PurQ / glutaminase: purQ.
Glycerone phosphate <=> Methylglyoxal. Glycerone phosphate <=> Methylglyoxal + Orthophosphate (R01016, EC 4.2.3.3). Catalysed by methylglyoxal synthase: mgsA (UCH007_01230), mgsA (UCH007_14470).
GTP <=> GMP. GTP + H2O <=> GMP + Diphosphate (R00426, EC 3.6.1.9). Catalysed by nucleoside triphosphate diphosphatase: UCH007_15040.
GTP <=> Guanosine 3'-diphosphate 5'-triphosphate. ATP + GTP <=> AMP + Guanosine 3'-diphosphate 5'-triphosphate (R00429, EC 2.7.6.5). Catalysed by GTP diphosphokinase / guanosine-3',5'-bis(diphosphate) 3'-diphosphatase: relA (UCH007_00050).
Guanosine 3',5'-bis(diphosphate) <=> GDP. Guanosine 3',5'-bis(diphosphate) + H2O <=> GDP + Diphosphate (R00336, EC 3.1.7.2). Catalysed by GTP diphosphokinase / guanosine-3',5'-bis(diphosphate) 3'-diphosphatase: relA.
Guanine <=> GMP. GMP + Diphosphate <=> Guanine + 5-Phospho-alpha-D-ribose 1-diphosphate (R01229, EC 2.4.2.8). Catalysed by hypoxanthine phosphoribosyltransferase: UCH007_06240, hpt (UCH007_06650).
Xanthine <=> Xanthosine 5'-phosphate. Xanthosine 5'-phosphate + Diphosphate <=> Xanthine + 5-Phospho-alpha-D-ribose 1-diphosphate (R02142, EC 2.4.2.8). Catalysed by hypoxanthine phosphoribosyltransferase: UCH007_06240, hpt.
Xanthosine 5'-phosphate <=> Xanthosine. Xanthosine 5'-phosphate + H2O <=> Xanthosine + Orthophosphate (R02719, EC 3.1.3.5). Catalysed by 5'/3'-nucleotidase: surE.
dGTP <=> dGMP. dGTP + H2O <=> dGMP + Diphosphate (R01855, EC 3.6.1.-). Catalysed by XTP/dITP diphosphohydrolase: rdgB (UCH007_09740).
dGTP <=> Deoxyguanosine. dGTP + H2O <=> Deoxyguanosine + Triphosphate (R01856, EC 3.1.5.1). Catalysed by dGTPase: UCH007_04800.
Deoxyguanosine <=> dGMP. dGMP + H2O <=> Deoxyguanosine + Orthophosphate (R01968, EC 3.1.3.5). Catalysed by 5'/3'-nucleotidase: surE.
Tetrahydrofolate <=> 10-Formyltetrahydrofolate. 10-Formyltetrahydrofolate + H2O <=> Formate + Tetrahydrofolate (R00944, EC 3.5.1.10). Catalysed by formyltetrahydrofolate deformylase: purU (UCH007_10070).
Tetrahydrofolate <=> 10-Formyltetrahydrofolate. L-Methionyl-tRNA + 10-Formyltetrahydrofolate <=> Tetrahydrofolate + N-Formylmethionyl-tRNA (R03940, EC 2.1.2.9). Catalysed by methionyl-tRNA formyltransferase: fmt (UCH007_15090).
Tetrahydrofolate <=> 5,10-Methenyltetrahydrofolate. 5'-Phosphoribosylglycinamide + 5,10-Methenyltetrahydrofolate + H2O <=> 5'-Phosphoribosyl-N-formylglycinamide + Tetrahydrofolate (R04326, EC 2.1.2.2). Catalysed by phosphoribosylglycinamide formyltransferase 1: purN.
Adenylyl sulfate <=> P1,P4-Bis(5'-adenosyl)tetraphosphate. Adenylyl sulfate + ATP <=> Sulfate + P1,P4-Bis(5'-adenosyl)tetraphosphate (R01618, EC 2.7.7.53). Catalysed by ATP adenylyltransferase: UCH007_14840.
P1,P4-Bis(5'-adenosyl)tetraphosphate <=> ADP. ADP + ATP <=> Orthophosphate + P1,P4-Bis(5'-adenosyl)tetraphosphate (R00126, EC 2.7.7.53). Catalysed by ATP adenylyltransferase: UCH007_14840.
ATP <=> AMP. ATP + H2O <=> AMP + Diphosphate (R00087, EC 3.6.1.9). Catalysed by nucleoside triphosphate diphosphatase: UCH007_15040.
dADP <=> dAMP. ATP + dAMP <=> ADP + dADP (R01547, EC 2.7.4.3). Catalysed by adenylate kinase: adk.
dAMP <=> Deoxyadenosine. dAMP + H2O <=> Deoxyadenosine + Orthophosphate (R02088, EC 3.1.3.5). Catalysed by 5'/3'-nucleotidase: surE.
Cob(I)yrinate a,c diamide <=> Adenosyl cobyrinate a,c diamide. Cob(I)yrinate a,c diamide + ATP <=> Adenosyl cobyrinate a,c diamide + Triphosphate (R05220, EC 2.5.1.17). Catalysed by cob(I)alamin adenosyltransferase: cobA.
Hypoxanthine <=> Adenine. Adenine + H2O <=> Hypoxanthine + Ammonia (R01244, EC 3.5.4.2). Catalysed by adenine deaminase: ade (UCH007_06640).
IMP <=> Hypoxanthine. IMP + Diphosphate <=> Hypoxanthine + 5-Phospho-alpha-D-ribose 1-diphosphate (R01132, EC 2.4.2.8). Catalysed by hypoxanthine phosphoribosyltransferase: UCH007_06240, hpt.
Dimethylallyl diphosphate <=> tRNA containing 6-isopentenyladenosine. Dimethylallyl diphosphate + tRNA adenine <=> Diphosphate + tRNA containing 6-isopentenyladenosine (R01122, EC 2.5.1.75). Catalysed by tRNA dimethylallyltransferase: miaA (UCH007_06180).
2-Oxobutanoate <=> Propanoyl-CoA. 2 Oxidized ferredoxin + 2-Oxobutanoate + CoA <=> 2 Reduced ferredoxin + Propanoyl-CoA + CO2 + 2 H+ (R01199, EC 1.2.7.1). Catalysed by pyruvate ferredoxin oxidoreductase alpha subunit: porA; pyruvate ferredoxin oxidoreductase beta subunit: porB; pyruvate ferredoxin oxidoreductase delta subunit: porD; pyruvate ferredoxin oxidoreductase gamma subunit: porC.
D-Fructose 1-phosphate <=> Glycerone phosphate. D-Fructose 1-phosphate <=> Glycerone phosphate + D-Glyceraldehyde (R02568, EC 4.1.2.13). Catalysed by fructose 1,6-bisphosphate aldolase/phosphatase: UCH007_09730.
beta-D-Glucose <=> beta-D-Glucose 6-phosphate. ATP + beta-D-Glucose <=> ADP + beta-D-Glucose 6-phosphate (R01600, EC 2.7.1.2). Catalysed by glucokinase: UCH007_00470.
CTP <=> CMP. CTP + H2O <=> CMP + Diphosphate (R00515, EC 3.6.1.9, 3.6.1.-). Catalysed by nucleoside triphosphate diphosphatase: UCH007_15040; nucleoside triphosphate pyrophosphatase: maf (UCH007_09000).
CMP <=> Cytidine. CMP + H2O <=> Cytidine + Orthophosphate (R00511, EC 3.1.3.5). Catalysed by 5'/3'-nucleotidase: surE.
dUDP <=> dUMP. ATP + dUMP <=> ADP + dUDP (R02098, EC 2.7.4.9). Catalysed by dTMP kinase: tmk.
dUMP <=> dCMP. dCMP + H2O <=> dUMP + Ammonia (R01663, EC 3.5.4.12). Catalysed by dCMP deaminase: dcd (UCH007_03470).
L-Lysine <=> (3S)-3,6-Diaminohexanoate (R00461, EC 5.4.3.2). Catalysed by lysine 2,3-aminomutase: kamA (UCH007_02500), kamA (UCH007_05500).
L-Serine <=> 5,10-Methylenetetrahydromethanopterin. L-Serine + 5,6,7,8-Tetrahydromethanopterin <=> 5,10-Methylenetetrahydromethanopterin + Glycine + H2O (R09099, EC 2.1.2.1). Catalysed by glycine hydroxymethyltransferase: glyA.
Hydroxyproline <=> L-1-Pyrroline-3-hydroxy-5-carboxylate. Hydroxyproline + NAD+ <=> L-1-Pyrroline-3-hydroxy-5-carboxylate + NADH + H+ (R03291, EC 1.5.1.2). Catalysed by pyrroline-5-carboxylate reductase: proC.
Hydroxyproline <=> L-1-Pyrroline-3-hydroxy-5-carboxylate. Hydroxyproline + NADP+ <=> L-1-Pyrroline-3-hydroxy-5-carboxylate + NADPH + H+ (R03293, EC 1.5.1.2). Catalysed by pyrroline-5-carboxylate reductase: proC.
UMP <=> UTP. UTP + H2O <=> UMP + Diphosphate (R00662, EC 3.6.1.9, 3.6.1.-). Catalysed by nucleoside triphosphate diphosphatase: UCH007_15040; nucleoside triphosphate pyrophosphatase: maf.
UMP <=> Uridine. UMP + H2O <=> Uridine + Orthophosphate (R00963, EC 3.1.3.5). Catalysed by 5'/3'-nucleotidase: surE.
UMP <=> Uracil. UMP + Diphosphate <=> Uracil + 5-Phospho-alpha-D-ribose 1-diphosphate (R00966, EC 2.4.2.9). Catalysed by pyrimidine operon attenuation protein / uracil phosphoribosyltransferase: pyrR (UCH007_09470).
Thiamin diphosphate <=> Thiamin triphosphate. Thiamin diphosphate + ADP <=> Thiamin triphosphate + AMP (R11319, EC 2.7.4.3). Catalysed by adenylate kinase: adk.
1-Phosphatidyl-D-myo-inositol <=> Phosphatidyl-myo-inositol monomannoside. GDP-D-mannose + 1-Phosphatidyl-D-myo-inositol <=> GDP + Phosphatidyl-myo-inositol monomannoside (R12038, EC 2.4.1.345). Catalysed by phosphatidyl-myo-inositol alpha-mannosyltransferase: UCH007_08170.
2-Polyprenyl-6-methoxy-1,4-benzoquinone <=> 2-Polyprenyl-3-methyl-6-methoxy-1,4-benzoquinone. 2-Polyprenyl-6-methoxy-1,4-benzoquinone + S-Adenosyl-L-methionine <=> 2-Polyprenyl-3-methyl-6-methoxy-1,4-benzoquinone + S-Adenosyl-L-homocysteine (R08774). Catalysed by demethylmenaquinone methyltransferase / 2-methoxy-6-polyprenyl-1,4-benzoquinol methylase: ubiE.
L-Aspartate 4-semialdehyde <=> L-Homocysteine. Hydrogen sulfide + L-Aspartate 4-semialdehyde + 2 Reduced ferredoxin + 2 H+ <=> L-Homocysteine + H2O + 2 Oxidized ferredoxin (R12505, EC 2.8.1.16). Catalysed by L-aspartate semialdehyde sulfurtransferase: UCH007_07530; L-aspartate semialdehyde sulfurtransferase ferredoxin: UCH007_07520.
UDP-glucose <=> D-Glucose 1-phosphate. UDP-glucose + H2O <=> UMP + D-Glucose 1-phosphate (R00287, EC 3.6.1.9). Catalysed by nucleoside triphosphate diphosphatase: UCH007_15040.
Adenosyl cobyrinate hexaamide <=> Adenosyl cobinamide. Adenosyl cobyrinate hexaamide + (R)-1-Aminopropan-2-ol <=> Adenosyl cobinamide + H2O (R05226, EC 3.5.1.90). Catalysed by adenosylcobinamide hydrolase: cbiZ (UCH007_05720), rdhF (UCH007_13440).
Phenylacetyl-CoA <=> Phenylacetic acid. Phenylacetyl-CoA + H2O <=> Phenylacetic acid + CoA (R09840, EC 3.1.2.-). Catalysed by acyl-CoA thioesterase: UCH007_07690.
Formylanthranilate <=> Anthranilate. Formylanthranilate + H2O <=> Formate + Anthranilate (R00988, EC 3.5.1.9). Catalysed by arylformamidase: UCH007_05620.
Nicotinate D-ribonucleotide <=> Nicotinate. Nicotinate D-ribonucleotide + Diphosphate + ADP + Orthophosphate <=> Nicotinate + 5-Phospho-alpha-D-ribose 1-diphosphate + ATP + H2O + H+ (R01724, EC 6.3.4.21). Catalysed by nicotinate phosphoribosyltransferase: UCH007_11790.
Nicotinate D-ribonucleotide <=> Deamino-NAD+. Deamino-NAD+ + H2O <=> AMP + Nicotinate D-ribonucleotide (R03004, EC 3.6.1.9). Catalysed by nucleoside triphosphate diphosphatase: UCH007_15040.
Nicotinate D-ribonucleotide <=> Nicotinate D-ribonucleoside. Nicotinate D-ribonucleotide + H2O <=> Nicotinate D-ribonucleoside + Orthophosphate (R03346, EC 3.1.3.5). Catalysed by 5'/3'-nucleotidase: surE.
NAD+ <=> NADP+. ATP + NAD+ <=> ADP + NADP+ (R00104, EC 2.7.1.23). Catalysed by NAD+ kinase: ppnK (UCH007_03900).
dGDP <=> dGMP. ATP + dGMP <=> ADP + dGDP (R02090, EC 2.7.4.8). Catalysed by guanylate kinase: gmk.
GDP-mannose <=> 2-(alpha-D-Mannosyl)-3-phosphoglycerate. GDP-mannose + 3-Phospho-D-glycerate <=> GDP + 2-(alpha-D-Mannosyl)-3-phosphoglycerate (R05768, EC 2.4.1.217). Catalysed by mannosyl-3-phosphoglycerate synthase: UCH007_11250.
L-Alanine <=> Pyruvate. L-Alanine + NAD+ + H2O <=> Pyruvate + Ammonia + NADH + H+ (R00396, EC 1.4.1.1). Catalysed by alanine dehydrogenase: UCH007_01180.
Formate <=> CO2. Formate + NAD+ <=> H+ + CO2 + NADH (R00519, EC 1.17.1.9). Catalysed by formate dehydrogenase major subunit: fdhA (UCH007_02180); formate dehydrogenase iron-sulfur subunit: UCH007_00990.
Indole <=> L-Tryptophan. L-Serine + Indole <=> L-Tryptophan + H2O (R00674, EC 4.2.1.20). Catalysed by tryptophan synthase alpha chain: trpA; tryptophan synthase beta chain: trpB; tryptophan synthase beta chain: trpB.
2-Dehydro-3-deoxy-D-gluconate <=> (4S)-4,6-Dihydroxy-2,5-dioxohexanoate. 2-Dehydro-3-deoxy-D-gluconate + NAD+ <=> (4S)-4,6-Dihydroxy-2,5-dioxohexanoate + NADH + H+ (R01542, EC 1.1.1.127). Catalysed by 2-dehydro-3-deoxy-D-gluconate 5-dehydrogenase: UCH007_06130.
O-Phospho-L-serine <=> L-Cysteine. O-Phospho-L-serine + Hydrogen sulfide <=> L-Cysteine + Orthophosphate (R07274, EC 2.5.1.47). Catalysed by cysteine synthase: cysK.
dTTP <=> dTMP. dTTP + H2O <=> dTMP + Diphosphate (R11323, EC 3.6.1.9, 3.6.1.-). Catalysed by nucleoside triphosphate diphosphatase: UCH007_15040; nucleoside triphosphate pyrophosphatase: maf.
Thymidine <=> dTMP. dTMP + H2O <=> Thymidine + Orthophosphate (R01569, EC 3.1.3.5). Catalysed by 5'/3'-nucleotidase: surE.
Biotin <=> Biotinyl-5'-AMP. ATP + Biotin <=> Diphosphate + Biotinyl-5'-AMP (R01074, EC 6.3.4.15). Catalysed by BirA family transcriptional regulator, biotin operon repressor / biotin---[acetyl-CoA-carboxylase] ligase: birA (UCH007_07150).
Biotinyl-5'-AMP <=> Holo-[carboxylase]. Biotinyl-5'-AMP + Apo-[carboxylase] <=> AMP + Holo-[carboxylase] (R05145, EC 6.3.4.15). Catalysed by BirA family transcriptional regulator, biotin operon repressor / biotin---[acetyl-CoA-carboxylase] ligase: birA.
HCO3- <=> CO2. HCO3- + H+ <=> CO2 + H2O (R10092, EC 4.2.1.1). Catalysed by carbonic anhydrase: UCH007_08990.
Molybdoenzyme molybdenum cofactor <=> Guanylyl molybdenum cofactor. Molybdoenzyme molybdenum cofactor + GTP <=> Guanylyl molybdenum cofactor + Diphosphate (R11581, EC 2.7.7.77). Catalysed by molybdenum cofactor guanylyltransferase: mobA (UCH007_00860).
Propanoate <=> Propanoyl-CoA. ATP + Propanoate + CoA <=> AMP + Diphosphate + Propanoyl-CoA (R00925, EC 6.2.1.1). Catalysed by acetyl-CoA synthetase: acsA.
D-Tagatose 6-phosphate <=> D-Tagatose 1,6-bisphosphate. D-Tagatose 6-phosphate + ATP <=> D-Tagatose 1,6-bisphosphate + ADP (R03236, EC 2.7.1.11). Catalysed by 6-phosphofructokinase 2: fruK.
D-Tagatose 1,6-bisphosphate <=> D-Glyceraldehyde 3-phosphate. D-Tagatose 1,6-bisphosphate <=> Glycerone phosphate + D-Glyceraldehyde 3-phosphate (R01069, EC 4.1.2.40). Catalysed by tagatose 1,6-diphosphate aldolase: UCH007_11080.
D-Tagatose 6-phosphate <=> D-Tagatose 1,6-bisphosphate. CTP + D-Tagatose 6-phosphate <=> CDP + D-Tagatose 1,6-bisphosphate (R03237, EC 2.7.1.11). Catalysed by 6-phosphofructokinase 2: fruK.
D-Tagatose 6-phosphate <=> D-Tagatose 1,6-bisphosphate. UTP + D-Tagatose 6-phosphate <=> UDP + D-Tagatose 1,6-bisphosphate (R03238, EC 2.7.1.11). Catalysed by 6-phosphofructokinase 2: fruK.
D-Tagatose 6-phosphate <=> D-Tagatose 1,6-bisphosphate. ITP + D-Tagatose 6-phosphate <=> IDP + D-Tagatose 1,6-bisphosphate (R03239, EC 2.7.1.11). Catalysed by 6-phosphofructokinase 2: fruK.
5-Hydroxy-N-formylkynurenine <=> 5-Hydroxykynurenine. 5-Hydroxy-N-formylkynurenine + H2O <=> 5-Hydroxykynurenine + Formate (R04911, EC 3.5.1.9). Catalysed by arylformamidase: UCH007_05620.
sn-Glycerol 3-phosphate <=> Glycerone phosphate. sn-Glycerol 3-phosphate + NAD+ <=> Glycerone phosphate + NADH + H+ (R00842, EC 1.1.1.94). Catalysed by glycerol-3-phosphate dehydrogenase (NAD(P)+): gpsA (UCH007_11580).
sn-Glycerol 3-phosphate <=> Glycerone phosphate. sn-Glycerol 3-phosphate + NADP+ <=> Glycerone phosphate + NADPH + H+ (R00844, EC 1.1.1.94). Catalysed by glycerol-3-phosphate dehydrogenase (NAD(P)+): gpsA.
sn-Glycerol 3-phosphate <=> 1-Acyl-sn-glycerol 3-phosphate. Acyl phosphate + sn-Glycerol 3-phosphate <=> 1-Acyl-sn-glycerol 3-phosphate + Orthophosphate (R12241, EC 2.3.1.275). Catalysed by acyl phosphate:glycerol-3-phosphate acyltransferase: UCH007_00080, UCH007_08040, UCH007_11570, UCH007_12000, UCH007_14800.
D-Glucose 6-phosphate <=> D-Glucose. ATP + D-Glucose <=> ADP + D-Glucose 6-phosphate (R00299, EC 2.7.1.2). Catalysed by glucokinase: UCH007_00470.
D-Glucose 6-phosphate <=> D-Fructose 6-phosphate (R00771, EC 5.3.1.9). Catalysed by glucose/mannose-6-phosphate isomerase: UCH007_04370.
D-Glucose 6-phosphate <=> 1D-myo-Inositol 3-phosphate (R07324, EC 5.5.1.4). Catalysed by myo-inositol-1-phosphate synthase: UCH007_08180.
Cys-Gly <=> Glycine + L-Cysteine. Cys-Gly + H2O <=> L-Cysteine + Glycine (R00899, EC 3.4.11.1). Catalysed by leucyl aminopeptidase: pepA (UCH007_08650).
R-S-Cysteinylglycine <=> S-Substituted L-cysteine. R-S-Cysteinylglycine + H2O <=> S-Substituted L-cysteine + Glycine (R04951, EC 3.4.11.1). Catalysed by leucyl aminopeptidase: pepA.
L-Fuculose 1-phosphate <=> Glycerone phosphate. L-Fuculose 1-phosphate <=> Glycerone phosphate + (S)-Lactaldehyde (R02262, EC 4.1.2.17). Catalysed by L-fuculose-phosphate aldolase: fucA.
ITP <=> IMP. ITP + H2O <=> IMP + Diphosphate (R00720, EC 3.6.1.66). Catalysed by XTP/dITP diphosphohydrolase: rdgB; nucleoside triphosphate diphosphatase: UCH007_15040.
ITP <=> IDP. ATP + IDP <=> ADP + ITP (R00722, EC 2.7.4.6). Catalysed by nucleoside-diphosphate kinase: ndk.
D-Sorbitol <=> D-Fructose. D-Sorbitol + NAD+ <=> D-Fructose + NADH + H+ (R00875, EC 1.1.1.14). Catalysed by L-iditol 2-dehydrogenase: UCH007_01090.
D-Ribose <=> D-Ribose 5-phosphate. ATP + D-Ribose <=> ADP + D-Ribose 5-phosphate (R01051, EC 2.7.1.15). Catalysed by ribokinase: UCH007_05950.
ADP-ribose <=> D-Ribose 5-phosphate. ADP-ribose + H2O <=> AMP + D-Ribose 5-phosphate (R01054, EC 3.6.1.13, 3.6.1.-). Catalysed by ADP-ribose diphosphatase: UCH007_03880.
Acyl-[acyl-carrier protein] <=> trans-2,3-Dehydroacyl-[acyl-carrier protein]. Acyl-[acyl-carrier protein] + NADP+ <=> trans-2,3-Dehydroacyl-[acyl-carrier protein] + NADPH + H+ (R01404, EC 1.3.1.10). Catalysed by enoyl-[acyl-carrier protein] reductase I: UCH007_10380.
Cob(I)alamin <=> Cobamide coenzyme. ATP + Cob(I)alamin <=> Triphosphate + Cobamide coenzyme (R01492, EC 2.5.1.17). Catalysed by cob(I)alamin adenosyltransferase: cobA.
Deoxycytidine <=> dCMP. dCMP + H2O <=> Deoxycytidine + Orthophosphate (R01664, EC 3.1.3.5). Catalysed by 5'/3'-nucleotidase: surE.
(R)-S-Lactoylglutathione <=> (R)-Lactate. (R)-S-Lactoylglutathione + H2O <=> Glutathione + (R)-Lactate (R01736, EC 3.1.2.6). Catalysed by hydroxyacylglutathione hydrolase: UCH007_06580.
Nicotinamide-beta-riboside <=> Nicotinamide D-ribonucleotide. Nicotinamide D-ribonucleotide + H2O <=> Nicotinamide-beta-riboside + Orthophosphate (R02323, EC 3.1.3.5). Catalysed by 5'/3'-nucleotidase: surE.
Nicotinamide D-ribonucleotide <=> NAD+. NAD+ + H2O <=> AMP + Nicotinamide D-ribonucleotide (R00103, EC 3.6.1.9). Catalysed by nucleoside triphosphate diphosphatase: UCH007_15040.
Nicotinamide D-ribonucleotide <=> NAD+. ATP + Nicotinamide D-ribonucleotide <=> Diphosphate + NAD+ (R00137, EC 2.7.7.18). Catalysed by nicotinate-nucleotide adenylyltransferase: nadD.
Deoxyuridine <=> dUMP. dUMP + H2O <=> Deoxyuridine + Orthophosphate (R02102, EC 3.1.3.5). Catalysed by 5'/3'-nucleotidase: surE.
beta-D-Fructose 6-phosphate <=> alpha-D-Glucose 6-phosphate. alpha-D-Glucose 6-phosphate <=> beta-D-Fructose 6-phosphate (R02740, EC 5.3.1.9). Catalysed by glucose/mannose-6-phosphate isomerase: UCH007_04370.
2-Deoxy-D-ribose 5-phosphate <=> Deoxyribose. 2-Deoxy-D-ribose 5-phosphate + ADP <=> Deoxyribose + ATP (R02750, EC 2.7.1.15). Catalysed by ribokinase: UCH007_05950.
3-Oxoacyl-[acyl-carrier protein] <=> (3R)-3-Hydroxyacyl-[acyl-carrier protein]. (3R)-3-Hydroxyacyl-[acyl-carrier protein] + NADP+ <=> 3-Oxoacyl-[acyl-carrier protein] + NADPH + H+ (R02767, EC 1.1.1.100). Catalysed by 3-oxoacyl-[acyl-carrier protein] reductase: fabG.
XTP <=> Xanthosine 5'-phosphate. XTP + H2O <=> Xanthosine 5'-phosphate + Diphosphate (R02720, EC 3.6.1.66). Catalysed by XTP/dITP diphosphohydrolase: rdgB.
Pantetheine <=> Pantetheine 4'-phosphate. ATP + Pantetheine <=> ADP + Pantetheine 4'-phosphate (R02971, EC 2.7.1.33). Catalysed by type III pantothenate kinase: coaX.
Reduced coenzyme F420 <=> Coenzyme F420. Coenzyme F420 + Hydrogen <=> Reduced coenzyme F420 (R03025, EC 1.12.98.1). Catalysed by coenzyme F420 hydrogenase subunit beta: UCH007_02440; coenzyme F420 hydrogenase subunit delta: UCH007_05380.
2',3'-Cyclic AMP <=> 3'-AMP. 2',3'-Cyclic AMP + H2O <=> 3'-AMP (R03537, EC 3.1.4.16). Catalysed by 2',3'-cyclic-nucleotide 2'-phosphodiesterase: UCH007_14780.
3'-AMP <=> Adenosine. 3'-AMP + H2O <=> Adenosine + Orthophosphate (R01562, EC 3.1.3.6). Catalysed by 5'/3'-nucleotidase: surE.
2',3'-Cyclic UMP <=> 3'-UMP. 2',3'-Cyclic UMP + H2O <=> 3'-UMP (R03538, EC 3.1.4.16). Catalysed by 2',3'-cyclic-nucleotide 2'-phosphodiesterase: UCH007_14780.
3'-UMP <=> Uridine. 3'-UMP + H2O <=> Uridine + Orthophosphate (R01877, EC 3.1.3.6). Catalysed by 5'/3'-nucleotidase: surE.
Carbamate <=> Carbamoyl phosphate. ATP + Carbamate <=> ADP + Carbamoyl phosphate (R01395, EC 6.3.5.5). Catalysed by carbamoyl-phosphate synthase large subunit: carB; carbamoyl-phosphate synthase small subunit: carA.
D-Allose 6-phosphate <=> D-Allulose 6-phosphate (R09030, EC 5.3.1.6). Catalysed by ribose 5-phosphate isomerase B: rpiB.
Glutaminyl-tRNA <=> L-Glutamyl-tRNA(Gln). Glutaminyl-tRNA + L-Glutamate + Orthophosphate + ADP <=> L-Glutamyl-tRNA(Gln) + L-Glutamine + ATP + H2O (R03905, EC 6.3.5.7). Catalysed by aspartyl-tRNA(Asn)/glutamyl-tRNA(Gln) amidotransferase subunit A: gatA (UCH007_10980); aspartyl-tRNA(Asn)/glutamyl-tRNA(Gln) amidotransferase subunit B: gatB (UCH007_14320); aspartyl-tRNA(Asn)/glutamyl-tRNA(Gln) amidotransferase subunit C: gatC (UCH007_10970).
2',3'-Cyclic CMP <=> 3'-CMP. 2',3'-Cyclic CMP + H2O <=> 3'-CMP (R03929, EC 3.1.4.16). Catalysed by 2',3'-cyclic-nucleotide 2'-phosphodiesterase: UCH007_14780.
3'-CMP <=> Cytidine. 3'-CMP + H2O <=> Cytidine + Orthophosphate (R02370, EC 3.1.3.6). Catalysed by 5'/3'-nucleotidase: surE.
L-Selenomethionine <=> Selenomethionyl-tRNA(Met). ATP + L-Selenomethionine + tRNA(Met) <=> AMP + Diphosphate + Selenomethionyl-tRNA(Met) (R04773, EC 6.1.1.10). Catalysed by methionyl-tRNA synthetase: metG (UCH007_03230).
2',3'-Cyclic GMP <=> Guanosine 3'-phosphate. 2',3'-Cyclic GMP + H2O <=> Guanosine 3'-phosphate (R05135, EC 3.1.4.16). Catalysed by 2',3'-cyclic-nucleotide 2'-phosphodiesterase: UCH007_14780.
Guanosine 3'-phosphate <=> Guanosine. Guanosine 3'-phosphate + H2O <=> Guanosine + Orthophosphate (R02148, EC 3.1.3.6). Catalysed by 5'/3'-nucleotidase: surE.
L-Allothreonine <=> Glycine. L-Allothreonine <=> Glycine + Acetaldehyde (R06171, EC 4.1.2.48). Catalysed by threonine aldolase: UCH007_01390.
(S)-2-Aminobutanoate <=> 2-Oxobutanoate. (S)-2-Aminobutanoate + 2-Oxoglutarate <=> 2-Oxobutanoate + L-Glutamate (R10991, EC 2.6.1.42). Catalysed by branched-chain amino acid aminotransferase: ilvE.
Acyl-[acyl-carrier protein] <=> Acyl phosphate. Acyl-[acyl-carrier protein] + Orthophosphate <=> Acyl phosphate + Acyl-carrier protein (R12240, EC 2.3.1.274). Catalysed by phosphate acyltransferase: plsX (UCH007_04710).
Acyl-[acyl-carrier protein] + Malonyl-[acyl-carrier protein] <=> 3-Oxoacyl-[acyl-carrier protein] + CO2 + Acyl-carrier protein (R02768, EC 2.3.1.179). Catalysed by 3-oxoacyl-[acyl-carrier-protein] synthase II: fabF.

Other genes on the map
atpB (UCH007_04840): ATP synthase subunit a [K02108]
atpF (UCH007_04860): ATP synthase subunit b [K02109]
atpE (UCH007_04850): ATP synthase subunit c [K02110]
atpA (UCH007_04880): ATP synthase subunit alpha [K02111; EC 7.1.2.2, 7.2.2.1]
atpD (UCH007_04900): ATP synthase subunit beta [K02112; EC 7.1.2.2, 7.2.2.1]
atpH (UCH007_04870): ATP synthase subunit delta [K02113]
atpC (UCH007_04910): ATP synthase subunit epsilon [K02114]
atpG (UCH007_04890): ATP synthase subunit gamma [K02115]

Modules complete in this genome
Lysine biosynthesis, DAP aminotransferase pathway, aspartate => lysine (M00527)
Valine/isoleucine biosynthesis, pyruvate => valine / 2-oxobutanoate => isoleucine (M00019)
Cysteine biosynthesis, serine => cysteine (M00021)
Tryptophan biosynthesis, chorismate => tryptophan (M00023)
Ornithine biosynthesis, glutamate => ornithine (M00028)
Adenine ribonucleotide biosynthesis, IMP => ADP,ATP (M00049)
Guanine ribonucleotide biosynthesis, IMP => GDP,GTP (M00050)
Pyrimidine ribonucleotide biosynthesis, UMP => UDP/UTP,CDP/CTP (M00052)
beta-Oxidation, acyl-CoA synthesis (M00086)
C1-unit interconversion, prokaryotes (M00140)
PRPP biosynthesis, ribose-5P => PRPP (M00005)
NAD biosynthesis, aspartate => quinolinate => NAD (M00115)
Pentose phosphate pathway, non-oxidative phase, fructose-6P => ribose-5P (M00007)
Proline biosynthesis, glutamate => proline (M00015)
Coenzyme A biosynthesis, pantothenate => CoA (M00120)
Cobalamin biosynthesis, cobyrinate a,c-diamide => cobalamin (M00122)
F-type ATPase, prokaryotes and chloroplasts (M00157)
Leucine biosynthesis, 2-oxoisovalerate => 2-oxoisocaproate (M00432)
Pyruvate oxidation, pyruvate => acetyl-CoA (M00307)
Arginine biosynthesis, ornithine => arginine (M00844)
UDP-GlcNAc biosynthesis, prokaryotes, Fru-6P => UDP-GlcNAc (M00909)
Pyridoxal phosphate biosynthesis, R5P + glyceraldehyde-3P + glutamine => pyridoxal-P (M00916)

Related pathways
Glycolysis / Gluconeogenesis; Citrate cycle (TCA cycle); Pentose phosphate pathway; Pentose and glucuronate interconversions; Fructose and mannose metabolism; Galactose metabolism; Fatty acid biosynthesis; Mycolic acid biosynthesis; Ubiquinone and other terpenoid-quinone biosynthesis; Oxidative phosphorylation; Arginine biosynthesis; Purine metabolism; Pyrimidine metabolism; Alanine, aspartate and glutamate metabolism; Glycine, serine and threonine metabolism; Monobactam biosynthesis; Cysteine and methionine metabolism; Valine, leucine and isoleucine degradation; Valine, leucine and isoleucine biosynthesis; Lysine biosynthesis; Arginine and proline metabolism; Carbapenem biosynthesis; Histidine metabolism; Phenylalanine metabolism; Tryptophan metabolism; Phenylalanine, tyrosine and tryptophan biosynthesis; Novobiocin biosynthesis; beta-Alanine metabolism; Selenocompound metabolism; D-Amino acid metabolism; Glutathione metabolism; Starch and sucrose metabolism; Amino sugar and nucleotide sugar metabolism; Streptomycin biosynthesis; Lipopolysaccharide biosynthesis; O-Antigen nucleotide sugar biosynthesis; Exopolysaccharide biosynthesis; Peptidoglycan biosynthesis; Glycerolipid metabolism; Inositol phosphate metabolism; Glycerophospholipid metabolism; Pyruvate metabolism; Glyoxylate and dicarboxylate metabolism; Nitrotoluene degradation; Propanoate metabolism; Butanoate metabolism; C5-Branched dibasic acid metabolism; One carbon pool by folate; Methane metabolism; Carbon fixation by Calvin cycle; Other carbon fixation pathways; Thiamine metabolism; Riboflavin metabolism; Vitamin B6 metabolism; Nicotinate and nicotinamide metabolism; Pantothenate and CoA biosynthesis; Biotin metabolism; Folate biosynthesis; Porphyrin metabolism; Terpenoid backbone biosynthesis; Nitrogen metabolism; Sulfur metabolism
